One subsystem of Clostridium_innocuum_HFG2 (aitorres2/Analysis-of-Metabolic-Interactions-in-a-Synthetic-Consortium-Including-Butyrogenic-Gut-Microbes), a genome-scale metabolic model of [Clostridium] innocuum: 3 reactions and 1 gene.

reaction | equation | compartment | EC | gene rule | PMID
S-Adenosyl-L-methionine:uroporphyrin-III C-methyltransferase | 2 S-Adenosyl-L-methionine + UroporphyrinogenIII <=> H+ + 2 S-Adenosyl-homocysteine + Precorrin 2 | cytosol | 2.1.1.107 | contig_58_74336_75442 | -
S-adenosyl-L-methionine:uroporphyrinogen-III C-methyltransferase | S-Adenosyl-L-methionine + UroporphyrinogenIII <=> H+ + S-Adenosyl-homocysteine + Precorrin 1 | cytosol | 2.1.1.107 | contig_58_74336_75442 | -
S-adenosyl-L-methionine:precorrin-1 C-methyltransferase | S-Adenosyl-L-methionine + Precorrin 1 <=> S-Adenosyl-homocysteine + Precorrin 2 | cytosol | 2.1.1.107 | contig_58_74336_75442 | -

Subsystem: cob(II)yrinate a,c-diamide biosynthesis I (early cobalt insertion)